Heme synthesis in an organism or community that the file does not name
Subsystem of Aliivibrio_sp_S50_bc45_testmultiplegenomes (TheMEMOLab/SalmonMicrobialGenomeAtlas_SMGA), a genome-scale metabolic model of an organism or community that the file does not name. It holds 8 reactions and 7 genes.

reaction | equation | compartment | EC | gene rule | PMID
FCLTc: Ferrochelatase, Cytosol | Fe2+ + Protoporphyrin => 2 H+ + Protoheme | cytosol | - | Aliivibrio_sp._S50_bc45__testmultiplegenomes.RAST.CDS.1334 | -
G1SAT: glutamate-1-semialdehyde aminotransferase | L-Glutamate 1-semialdehyde <=> 5-Amino-4-oxopentanoate | cytosol | 5.4.3.8 | Aliivibrio_sp._S50_bc45__testmultiplegenomes.RAST.CDS.981 | -
PPBNGS: Porphobilinogen Synthase | 2 5-Amino-4-oxopentanoate => 2 H2O + H+ + Porphobilinogen | cytosol | 4.2.1.24 | Aliivibrio_sp._S50_bc45__testmultiplegenomes.RAST.CDS.584 | -
HMBS: Hydroxymethylbilane Synthase | H2O + 4 Porphobilinogen => Hydroxymethylbilane + 4 Ammonium | cytosol | 2.5.1.61, 4.3.1.8 | Aliivibrio_sp._S50_bc45__testmultiplegenomes.RAST.CDS.596 | -
UPP3S: Uroporphyrinogen-Iii Synthase | Hydroxymethylbilane => H2O + Uroporphyrinogen III | cytosol | 4.2.1.75 | Aliivibrio_sp._S50_bc45__testmultiplegenomes.RAST.CDS.595 | -
UPPDC1: Uroporphyrinogen Decarboxylase (Uroporphyrinogen Iii) | 4 H+ + Uroporphyrinogen III => 4 CO2 + Coproporphyrinogen III | cytosol | 4.1.1.37 | Aliivibrio_sp._S50_bc45__testmultiplegenomes.RAST.CDS.369 | -
CPPPGO: Coproporphyrinogen Oxidase (O2 Required) | Coproporphyrinogen III + 2 H+ + O2 => 2 CO2 + 2 H2O + Protoporphyrinogen IX | cytosol | 1.3.3.3 | Aliivibrio_sp._S50_bc45__testmultiplegenomes.RAST.CDS.3062 | -
UPPDC2b: uroporphyrinogen decarboxylase (uroporphyrinogen I) | UroporphyrinogenI + 4 H+ => 4 CO2 + Coproporphyrinogen I | cytosol | - | Aliivibrio_sp._S50_bc45__testmultiplegenomes.RAST.CDS.369 | -